# Pyruvate metabolism - Salmonella enterica subsp. enterica serovar Typhi P-stx-12
KEGG pathway sex00620
Organism: Salmonella enterica subsp. enterica serovar Typhi P-stx-12 (Prokaryotes > Bacteria > Enterobacteria > Salmonella)
The steps and any description are KEGG's general ones. This genome's genes are matched to them by orthology.
Only part of this genome's gene assignments is listed here.
Class: Metabolism > Carbohydrate metabolism

Pyruvate oxidation, pyruvate => acetyl-CoA (module M00307, complete in this genome):
1. Pyruvate + Thiamin diphosphate => 2-(alpha-Hydroxyethyl)thiamine diphosphate. Pyruvate + Thiamin diphosphate <=> 2-(alpha-Hydroxyethyl)thiamine diphosphate + CO2 (R00014, EC 1.2.4.1). Catalysed by pyruvate dehydrogenase E1 component: STBHUCCB_1760.
2. 2-(alpha-Hydroxyethyl)thiamine diphosphate + Enzyme N6-(lipoyl)lysine <=> [Dihydrolipoyllysine-residue acetyltransferase] S-acetyldihydrolipoyllysine + Thiamin diphosphate (R03270, EC 1.2.4.1). Catalysed by pyruvate dehydrogenase E1 component: STBHUCCB_1760.
3. [Dihydrolipoyllysine-residue acetyltransferase] S-acetyldihydrolipoyllysine <=> Acetyl-CoA + Enzyme N6-(dihydrolipoyl)lysine. Acetyl-CoA + Enzyme N6-(dihydrolipoyl)lysine <=> CoA + [Dihydrolipoyllysine-residue acetyltransferase] S-acetyldihydrolipoyllysine (R02569, EC 2.3.1.12). Catalysed by pyruvate dehydrogenase E2 component (dihydrolipoyllysine-residue acetyltransferase): STBHUCCB_1770.
- Alternative to steps 1-3: Pyruvate => Acetyl-CoA. Pyruvate + CoA + NAD+ <=> Acetyl-CoA + CO2 + NADH + H+ (R00209, EC 1.2.1.104). Catalysed by pyruvate dehydrogenase E1 component: STBHUCCB_1760; dihydrolipoyl dehydrogenase: STBHUCCB_1780; pyruvate dehydrogenase E2 component (dihydrolipoyllysine-residue acetyltransferase): STBHUCCB_1770. Alternatively: 2 Reduced ferredoxin + Acetyl-CoA + CO2 + 2 H+ <=> 2 Oxidized ferredoxin + Pyruvate + CoA (R01196, EC 1.2.7.1). Catalysed by pyruvate-ferredoxin/flavodoxin oxidoreductase: STBHUCCB_16520. Alternatively: Pyruvate + CoA + Oxidized flavodoxin <=> Acetyl-CoA + CO2 + Reduced flavodoxin (R10866, EC 1.2.8.1). Catalysed by pyruvate-ferredoxin/flavodoxin oxidoreductase: STBHUCCB_16520.
4. Enzyme N6-(dihydrolipoyl)lysine <=> Enzyme N6-(lipoyl)lysine. Enzyme N6-(dihydrolipoyl)lysine + NAD+ <=> Enzyme N6-(lipoyl)lysine + NADH + H+ (R07618, EC 1.8.1.4). Catalysed by dihydrolipoyl dehydrogenase: STBHUCCB_1780.

Phosphate acetyltransferase-acetate kinase pathway, acetyl-CoA => acetate (module M00579, complete in this genome):
1. Acetyl-CoA <=> Acetyl phosphate. Acetyl-CoA + Orthophosphate <=> CoA + Acetyl phosphate (R00230, EC 2.3.1.8). Catalysed by phosphotransacetylase: STBHUCCB_4280; phosphate acetyltransferase: STBHUCCB_5650.
2. Acetyl phosphate <=> Acetate. ATP + Acetate <=> ADP + Acetyl phosphate (R00315, EC 2.7.2.1). Catalysed by acetate kinase: STBHUCCB_5660.

CAM (Crassulacean acid metabolism), dark (module M00168, complete in this genome):
1. Phosphoenolpyruvate + CO2 => Oxaloacetate. Orthophosphate + Oxaloacetate <=> H2O + Phosphoenolpyruvate + CO2 (R00345, EC 4.1.1.31). Catalysed by phosphoenolpyruvate carboxylase: STBHUCCB_36820.
2. Oxaloacetate <=> (S)-Malate. (S)-Malate + NAD+ <=> Oxaloacetate + NADH + H+ (R00342, EC 1.1.1.37). Catalysed by malate dehydrogenase: STBHUCCB_34620.

Further reactions:
- (S)-Malate <=> Pyruvate + CO2. (S)-Malate + NADP+ <=> Pyruvate + CO2 + NADPH + H+ (R00216, EC 1.1.1.40). Catalysed by malate dehydrogenase (oxaloacetate-decarboxylating)(NADP+): STBHUCCB_4220.
- Pyruvate <=> Phosphoenolpyruvate. ATP + Pyruvate + H2O <=> AMP + Phosphoenolpyruvate + Orthophosphate (R00199, EC 2.7.9.2). Catalysed by pyruvate, water dikinase: STBHUCCB_13200.
- Phosphoenolpyruvate => Pyruvate. ATP + Pyruvate <=> ADP + Phosphoenolpyruvate (R00200, EC 2.7.1.40). Catalysed by pyruvate kinase: STBHUCCB_10600, STBHUCCB_13370.
- Acetyl phosphate => Acetate. Acetyl phosphate + H2O <=> Acetate + Orthophosphate (R00317, EC 3.6.1.7). Catalysed by acylphosphatase: STBHUCCB_19530.
- Acetyl-CoA + Formate <=> Pyruvate. Acetyl-CoA + Formate <=> CoA + Pyruvate (R00212, EC 2.3.1.54). Catalysed by formate C-acetyltransferase: STBHUCCB_20780, STBHUCCB_33430.
- Acetate <=> Acetyl adenylate. ATP + Acetate <=> Diphosphate + Acetyl adenylate (R00316, EC 6.2.1.1). Catalysed by acetyl-CoA synthetase: STBHUCCB_44230.
- Acetyl adenylate <=> Acetyl-CoA. Acetyl adenylate + CoA <=> AMP + Acetyl-CoA (R00236, EC 6.2.1.1). Catalysed by acetyl-CoA synthetase: STBHUCCB_44230.
- Acetyl-CoA => Acetoacetyl-CoA. 2 Acetyl-CoA <=> CoA + Acetoacetyl-CoA (R00238, EC 2.3.1.9). Catalysed by acetyl-CoA C-acetyltransferase: STBHUCCB_30890.
- Acetyl-CoA => (S)-Malate. (S)-Malate + CoA <=> Acetyl-CoA + H2O + Glyoxylate (R00472, EC 2.3.3.9). Catalysed by malate synthase: STBHUCCB_43480.
- (S)-Malate <=> Pyruvate. (S)-Malate + NAD+ <=> Pyruvate + CO2 + NADH + H+ (R00214, EC 1.1.1.38). Catalysed by malate dehydrogenase (oxaloacetate-decarboxylating): STBHUCCB_15770.
- Pyruvate => Acetate. Pyruvate + Ubiquinone + H2O <=> Acetate + Ubiquinol + CO2 (R03145, EC 1.2.5.1). Catalysed by pyruvate dehydrogenase (quinone): STBHUCCB_21140.
- Acetyl-CoA => Malonyl-CoA. ATP + Acetyl-CoA + HCO3- <=> ADP + Orthophosphate + Malonyl-CoA (R00742, EC 6.4.1.2). Catalysed by acetyl-CoA carboxylase, biotin carboxylase subunit: STBHUCCB_34840; acetyl-CoA carboxylase carboxyl transferase subunit alpha: STBHUCCB_2540; acetyl-CoA carboxylase carboxyl transferase subunit beta: STBHUCCB_5360.
- Acetyl-CoA => alpha-Isopropylmalate. alpha-Isopropylmalate + CoA <=> Acetyl-CoA + 3-Methyl-2-oxobutanoic acid + H2O (R01213, EC 2.3.3.13). Catalysed by 2-isopropylmalate synthase: STBHUCCB_1330.
- Pyruvate <=> (R)-Lactate. (R)-Lactate + Quinone <=> Pyruvate + Hydroquinone (R11591, EC 1.1.5.12). Catalysed by D-lactate dehydrogenase (quinone): STBHUCCB_7370.
- (R)-Lactate <=> Pyruvate. (R)-Lactate + NAD+ <=> Pyruvate + NADH + H+ (R00704, EC 1.1.1.28). Catalysed by D-lactate dehydrogenase (quinone): STBHUCCB_7370; D-lactate dehydrogenase: STBHUCCB_16480.
- Oxaloacetate <=> Phosphoenolpyruvate. ATP + Oxaloacetate <=> ADP + Phosphoenolpyruvate + CO2 (R00341, EC 4.1.1.49). Catalysed by phosphoenolpyruvate carboxykinase (ATP): STBHUCCB_42380.
- Phosphoenolpyruvate => Pyruvate. Nucleoside triphosphate + Pyruvate <=> NDP + Phosphoenolpyruvate (R02320, EC 2.7.1.40). Catalysed by pyruvate kinase: STBHUCCB_10600, STBHUCCB_13370.
- Oxaloacetate => Pyruvate. Oxaloacetate + 2 Sodium cation <=> Pyruvate + CO2 + 2 Sodium cation (R12212, EC 7.2.4.2). Catalysed by oxaloacetate decarboxylase (Na+ extruding) subunit alpha: STBHUCCB_34550, STBHUCCB_660; oxaloacetate decarboxylase (Na+ extruding) subunit gamma: STBHUCCB_34560, STBHUCCB_670; carboxybiotin decarboxylase: STBHUCCB_34540, STBHUCCB_650.
- (S)-Malate <=> Fumarate. (S)-Malate <=> Fumarate + H2O (R01082, EC 4.2.1.2). Catalysed by fumarate hydratase D: STBHUCCB_13480; fumarate hydratase, class I: STBHUCCB_14220, STBHUCCB_44490; fumarate hydratase, class II: STBHUCCB_14230.
- Fumarate => Succinate. Quinone + Succinate <=> Hydroquinone + Fumarate (R02164, EC 1.3.5.1). Catalysed by succinate dehydrogenase flavoprotein subunit: STBHUCCB_46490; succinate dehydrogenase iron-sulfur subunit: STBHUCCB_46480; succinate dehydrogenase subunit D: STBHUCCB_46460.
- (S)-Lactate => Pyruvate. (S)-Lactate + 2 Ferricytochrome c <=> Pyruvate + 2 Ferrocytochrome c + 2 H+ (R00196, EC 1.1.2.3). Catalysed by L-lactate dehydrogenase (cytochrome): STBHUCCB_40370.
- Acetaldehyde <=> Acetyl-CoA. Acetaldehyde + CoA + NAD+ <=> Acetyl-CoA + NADH + H+ (R00228, EC 1.2.1.10). Catalysed by acetaldehyde dehydrogenase / alcohol dehydrogenase: STBHUCCB_17650.
- Acetaldehyde <=> Acetate. Acetaldehyde + NADP+ + H2O <=> Acetate + NADPH + H+ (R00711, EC 1.2.1.-). Catalysed by aldehyde dehydrogenase: STBHUCCB_40520.
- Ethanol <=> Acetaldehyde. Ethanol + NAD+ <=> Acetaldehyde + NADH + H+ (R00754, EC 1.1.1.1). Catalysed by alcohol dehydrogenase: STBHUCCB_37620; alcohol dehydrogenase: STBHUCCB_4320; acetaldehyde dehydrogenase / alcohol dehydrogenase: STBHUCCB_17650; alcohol dehydrogenase, propanol-preferring: STBHUCCB_15790.
- (R)-S-Lactoylglutathione => (R)-Lactate. (R)-S-Lactoylglutathione + H2O <=> Glutathione + (R)-Lactate (R01736, EC 3.1.2.6). Catalysed by hydroxyacylglutathione hydrolase: STBHUCCB_20530, STBHUCCB_27560.
- (R)-Lactaldehyde <=> Methylglyoxal. (R)-Lactaldehyde + NAD+ <=> Methylglyoxal + NADH + H+ (R02527, EC 1.1.1.79). Catalysed by glyoxylate/hydroxypyruvate reductase: STBHUCCB_18960.
- (R)-S-Lactoylglutathione <=> Methylglyoxal. (R)-S-Lactoylglutathione <=> Glutathione + Methylglyoxal (R02530, EC 4.4.1.5). Catalysed by lactoylglutathione lyase: STBHUCCB_13900.

Other genes on the map:
- STBHUCCB_40890: Glyoxylate/hydroxypyruvate reductase B [K00090; EC 1.1.1.79, 1.1.1.81, 1.1.1.215]

Modules complete in this genome:
- Phosphate acetyltransferase-acetate kinase pathway, acetyl-CoA => acetate (M00579)
- CAM (Crassulacean acid metabolism), dark (M00168)
- Pyruvate oxidation, pyruvate => acetyl-CoA (M00307)
